Peptidoglycan biosynthesis in Gardnerella pickettii 00703Bmash
Subsystem of 698958.3 (emmamglass/bacterialvaginosis_interactions), a genome-scale metabolic model of Gardnerella pickettii 00703Bmash. It holds 8 reactions and 6 genes.
The model file names no subsystems; reactions are grouped by the subsystem or pathway that their identifiers have in BiGG, VMH, KEGG or MetaCyc, so a group may be only a fragment of its pathway.
The model names genes by KEGG entries, such as slac:SKTS_14590. These are probably homologs, not this organism's own genes.

1. Udp-N-Acetylmuramoyl-L-Alanyl-D-Glutamyl-L-Lysine:Alanyl-D-Alanine Ligase (Adp-Forming) (rxn03140_c), EC 6.3.2.10
   UDP-N-acetylmuramoyl-L-alanyl-D-glutamyl-L-lysine + ATP + Ala-Ala <=> UDP-N-acetylmuramoyl-L-alanyl-D-glutamyl-L-lysyl-D-alanyl-D-alanine + ADP + Phosphate + H+  (cytosol)
   Genes: slac:SKTS_14590 or gvh:HMPREF9231_1087

2. Undecaprenyl-diphosphate phosphohydrolase (rxn03901_c), EC 3.6.1.27
   Bactoprenyl diphosphate + H2O => Phosphate + 2 H+ + Undecaprenylphosphate  (cytosol)
   Genes: sgg:SGGBAA2069_c17470

3. Udpmurac(Oyl-L-Ala-D-Gamma-Glu-L-Lys-D-Ala-D-Ala):Undecaprenyl-Phosphate Phospho-N-Acetylmuramoyl-Pentapeptide-Transferase (rxn03903_c), EC 2.7.8.13
   UDPMurAc(oyl-L-Ala-D-gamma-Glu-L-Lys-D-Ala-D-Ala) + Undecaprenylphosphate <=> MurAc(oyl-L-Ala-D-gamma-Glu-L-Lys-D-Ala-D-Ala)-diphospho- undecaprenol + UMP  (cytosol)
   Genes: gvh:HMPREF9231_1086

4. Udp-N-Acetylmuramoyl-L-Alanyl-Gamma-D-Glutamyl-Meso-2,6-Diaminopimeloyl-D-Alanyl-D-Alanine:Undecaprenyl-Phosphate Phospho-N-Acetylmuramoyl-Pentapeptide-Transferase (rxn03904_c), EC 2.7.8.13
   Undecaprenylphosphate + UDP-N-acetylmuramoyl-L-alanyl-D-glutamyl-6-carboxy-L-lysyl-D-alanyl- D-alanine <=> UMP + Undecaprenyl-diphospho-N-acetylmuramoyl-L-alanyl-D-glutamyl-meso-2-6-diaminopimeloyl-D-alanyl-D-alanine  (cytosol)
   Genes: gvh:HMPREF9231_1086

5. Udp-N-Acetyl-D-Glucosamine:Undecaprenyl-Diphospho-N-Acetylmuramoyl-L-Alanyl-Gamma-D-Glutamyl-Meso-2,6-Diaminopimeloyl-D-Alanyl-D-Alanine 4-Beta-N-Acetylglucosaminlytransferase (rxn03408_c), EC 2.4.1.227
   Undecaprenyl-diphospho-N-acetylmuramoyl-L-alanyl-D-glutamyl-meso-2-6-diaminopimeloyl-D-alanyl-D-alanine + UDP-N-acetylglucosamine <=> Undecaprenyl-diphospho-N-acetylmuramoyl--N-acetylglucosamine-L-ala-D-glu-meso-2-6-diaminopimeloyl-D-ala-D-ala + UDP  (cytosol)
   Genes: lxy:O159_16300 or gvh:HMPREF9231_1083

6. Udp-N-Acetyl-D-Glucosamine:N-Acetyl-Alpha-D-Muramyl(Oyl-L-Ala-Gamma-D-Glu-L-Lys-D-Ala-D-Ala)-Diphosphoundecaprenol 4-Beta-N-Acetylglucosaminlytransferase (rxn03933_c), EC 2.4.1.227
   MurAc(oyl-L-Ala-D-gamma-Glu-L-Lys-D-Ala-D-Ala)-diphospho- undecaprenol + UDP-N-acetylglucosamine <=> Undecaprenyl-diphospho-N-acetylmuramoyl-(N-acetylglucosamine)-L-alanyl-gamma-D-glutamyl-L-lysyl-D-alanyl-D-alanine + UDP  (cytosol)
   Genes: lxy:O159_16300 or gvh:HMPREF9231_1083

7. UDP-N-acetylmuramoyl-L-alanyl-D-glutamate:L-lysine ligase (rxn02010_c), EC 6.3.2.7
   L-Lysine + ATP + UDP-N-acetylmuramoyl-L-alanyl-D-glutamate => UDP-N-acetylmuramoyl-L-alanyl-gamma-D-glutamyl-L-lysine + ADP + Phosphate + H+  (cytosol)

8. UDP-N-acetylmuramoyl-L-alanyl-D-glutamyl-L-lysine:alanyl-D-alanine (rxn03141_c), EC 6.3.2.10
   ATP + Ala-Ala + UDP-N-acetylmuramoyl-L-alanyl-gamma-D-glutamyl-L-lysine => UDPMurAc(oyl-L-Ala-D-gamma-Glu-L-Lys-D-Ala-D-Ala) + ADP + Phosphate + H+  (cytosol)